Valine, leucine and isoleucine degradation - Shewanella sp. H8
KEGG pathway sheh00280
Organism: Shewanella sp. H8 (Prokaryotes > Bacteria > other Gammaproteobacteria > Shewanella)
The steps and any description are KEGG's general ones. This genome's genes are matched to them by orthology.
Class: Metabolism > Amino acid metabolism

[Leucine degradation, leucine => acetoacetate + acetyl-CoA (module M00036, complete in this genome)]
1) L-Leucine <=> 4-Methyl-2-oxopentanoate. L-Leucine + 2-Oxoglutarate <=> 4-Methyl-2-oxopentanoate + L-Glutamate (R01090, EC 2.6.1.42). Catalysed by branched-chain amino acid aminotransferase: ABIS04_01890.
2) 4-Methyl-2-oxopentanoate + Enzyme N6-(lipoyl)lysine => [Dihydrolipoyllysine-residue (2-methylpropanoyl)transferase] S-(3-methylbutanoyl)dihydrolipoyllysine. 4-Methyl-2-oxopentanoate + Thiamin diphosphate <=> 3-Methyl-1-hydroxybutyl-ThPP + CO2 (R07601, EC 1.2.4.4). Catalysed by 2-oxoisovalerate dehydrogenase E1 component subunit alpha: ABIS04_09825; 2-oxoisovalerate dehydrogenase E1 component subunit beta: ABIS04_09820. Then: 3-Methyl-1-hydroxybutyl-ThPP + Enzyme N6-(lipoyl)lysine <=> [Dihydrolipoyllysine-residue (2-methylpropanoyl)transferase] S-(3-methylbutanoyl)dihydrolipoyllysine + Thiamin diphosphate (R07602, EC 1.2.4.4). Catalysed by 2-oxoisovalerate dehydrogenase E1 component subunit alpha: ABIS04_09825; 2-oxoisovalerate dehydrogenase E1 component subunit beta: ABIS04_09820.
3) [Dihydrolipoyllysine-residue (2-methylpropanoyl)transferase] S-(3-methylbutanoyl)dihydrolipoyllysine => 3-Methylbutanoyl-CoA + Enzyme N6-(dihydrolipoyl)lysine. 3-Methylbutanoyl-CoA + Enzyme N6-(dihydrolipoyl)lysine <=> CoA + [Dihydrolipoyllysine-residue (2-methylpropanoyl)transferase] S-(3-methylbutanoyl)dihydrolipoyllysine (R04097, EC 2.3.1.168). Catalysed by 2-oxoisovalerate dehydrogenase E2 component (dihydrolipoyl transacylase): ABIS04_09815.
4) Enzyme N6-(dihydrolipoyl)lysine => Enzyme N6-(lipoyl)lysine. Enzyme N6-(dihydrolipoyl)lysine + NAD+ <=> Enzyme N6-(lipoyl)lysine + NADH + H+ (R07618, EC 1.8.1.4). Catalysed by dihydrolipoyl dehydrogenase: lpdA (ABIS04_18125).
5) From the product of step 3: 3-Methylbutanoyl-CoA => 3-Methylcrotonyl-CoA. 3-Methylbutanoyl-CoA + FAD <=> 3-Methylcrotonyl-CoA + FADH2 (R04095, EC 1.3.8.4, 1.3.8.7). Catalysed by acyl-CoA dehydrogenase: ABIS04_09245; isovaleryl-CoA dehydrogenase: ABIS04_05785.
6) 3-Methylcrotonyl-CoA => 3-Methylglutaconyl-CoA. ATP + 3-Methylcrotonyl-CoA + HCO3- <=> ADP + Orthophosphate + 3-Methylglutaconyl-CoA (R04138, EC 6.4.1.4). Catalysed by 3-methylcrotonyl-CoA carboxylase alpha subunit: ABIS04_05770; 3-methylcrotonyl-CoA carboxylase beta subunit: ABIS04_05780.
7) 3-Methylglutaconyl-CoA <=> (S)-3-Hydroxy-3-methylglutaryl-CoA. (S)-3-Hydroxy-3-methylglutaryl-CoA <=> 3-Methylglutaconyl-CoA + H2O (R02085, EC 4.2.1.18). Catalysed by methylglutaconyl-CoA hydratase: ABIS04_05775.
8) (S)-3-Hydroxy-3-methylglutaryl-CoA => Acetoacetate. (S)-3-Hydroxy-3-methylglutaryl-CoA <=> Acetyl-CoA + Acetoacetate (R01360, EC 4.1.3.4). Catalysed by hydroxymethylglutaryl-CoA lyase: ABIS04_05765.

[Further reactions]
* L-Leucine <=> 4-Methyl-2-oxopentanoate. L-Leucine + H2O + NAD+ <=> 4-Methyl-2-oxopentanoate + Ammonia + NADH + H+ (R01088, EC 1.4.1.9). Catalysed by leucine dehydrogenase: ABIS04_10805.
* 3-Methyl-2-oxobutanoic acid + Thiamin diphosphate => 2-Methyl-1-hydroxypropyl-ThPP. 3-Methyl-2-oxobutanoic acid + Thiamin diphosphate <=> 2-Methyl-1-hydroxypropyl-ThPP + CO2 (R07599, EC 1.2.4.4). Catalysed by 2-oxoisovalerate dehydrogenase E1 component subunit alpha: ABIS04_09825; 2-oxoisovalerate dehydrogenase E1 component subunit beta: ABIS04_09820.
* 2-Methyl-1-hydroxypropyl-ThPP + Enzyme N6-(lipoyl)lysine <=> [Dihydrolipoyllysine-residue (2-methylpropanoyl)transferase] S-(2-methylpropanoyl)dihydrolipoyllysine + Thiamin diphosphate (R07600, EC 1.2.4.4). Catalysed by 2-oxoisovalerate dehydrogenase E1 component subunit alpha: ABIS04_09825; 2-oxoisovalerate dehydrogenase E1 component subunit beta: ABIS04_09820.
* (S)-3-Methyl-2-oxopentanoic acid + Thiamin diphosphate => 2-Methyl-1-hydroxybutyl-ThPP. (S)-3-Methyl-2-oxopentanoic acid + Thiamin diphosphate <=> 2-Methyl-1-hydroxybutyl-ThPP + CO2 (R07603, EC 1.2.4.4). Catalysed by 2-oxoisovalerate dehydrogenase E1 component subunit alpha: ABIS04_09825; 2-oxoisovalerate dehydrogenase E1 component subunit beta: ABIS04_09820.
* Enzyme N6-(lipoyl)lysine + 2-Methyl-1-hydroxybutyl-ThPP => [Dihydrolipoyllysine-residue (2-methylpropanoyl)transferase] S-(2-methylbutanoyl)dihydrolipoyllysine + Thiamin diphosphate. 2-Methyl-1-hydroxybutyl-ThPP + Enzyme N6-(lipoyl)lysine <=> [Dihydrolipoyllysine-residue (2-methylpropanoyl)transferase] S-(2-methylbutanoyl)dihydrolipoyllysine + Thiamin diphosphate (R07604, EC 1.2.4.4). Catalysed by 2-oxoisovalerate dehydrogenase E1 component subunit alpha: ABIS04_09825; 2-oxoisovalerate dehydrogenase E1 component subunit beta: ABIS04_09820.
* [Dihydrolipoyllysine-residue (2-methylpropanoyl)transferase] S-(2-methylbutanoyl)dihydrolipoyllysine => (S)-2-Methylbutanoyl-CoA + Enzyme N6-(dihydrolipoyl)lysine. (S)-2-Methylbutanoyl-CoA + Enzyme N6-(dihydrolipoyl)lysine <=> CoA + [Dihydrolipoyllysine-residue (2-methylpropanoyl)transferase] S-(2-methylbutanoyl)dihydrolipoyllysine (R03174, EC 2.3.1.168). Catalysed by 2-oxoisovalerate dehydrogenase E2 component (dihydrolipoyl transacylase): ABIS04_09815.
* (S)-2-Methylbutanoyl-CoA => 2-Methylbut-2-enoyl-CoA. (S)-2-Methylbutanoyl-CoA + Acceptor <=> 2-Methylbut-2-enoyl-CoA + Reduced acceptor (R03172, EC 1.3.8.7). Catalysed by acyl-CoA dehydrogenase: ABIS04_09245.
* 2-Methylbut-2-enoyl-CoA => (2S,3S)-3-Hydroxy-2-methylbutanoyl-CoA. (2S,3S)-3-Hydroxy-2-methylbutanoyl-CoA <=> 2-Methylbut-2-enoyl-CoA + H2O (R04204, EC 4.2.1.17). Catalysed by 3-hydroxyacyl-CoA dehydrogenase / enoyl-CoA hydratase / 3-hydroxybutyryl-CoA epimerase: fadJ (ABIS04_06145); 3-hydroxyacyl-CoA dehydrogenase / enoyl-CoA hydratase / 3-hydroxybutyryl-CoA epimerase / enoyl-CoA isomerase: fadB (ABIS04_00065).
* (2S,3S)-3-Hydroxy-2-methylbutanoyl-CoA <=> 2-Methylacetoacetyl-CoA. (2S,3S)-3-Hydroxy-2-methylbutanoyl-CoA + NAD+ <=> 2-Methylacetoacetyl-CoA + NADH + H+ (R04203, EC 1.1.1.35). Catalysed by 3-hydroxyacyl-CoA dehydrogenase / enoyl-CoA hydratase / 3-hydroxybutyryl-CoA epimerase: fadJ; 3-hydroxyacyl-CoA dehydrogenase / enoyl-CoA hydratase / 3-hydroxybutyryl-CoA epimerase / enoyl-CoA isomerase: fadB.
* 2-Methylacetoacetyl-CoA => Propanoyl-CoA + Acetyl-CoA. Propanoyl-CoA + Acetyl-CoA <=> CoA + 2-Methylacetoacetyl-CoA (R00927, EC 2.3.1.16). Catalysed by acetyl-CoA acyltransferase: fadA (ABIS04_00060), fadI (ABIS04_06140), ABIS04_09275.
* Acetyl-CoA <=> Acetoacetyl-CoA. 2 Acetyl-CoA <=> CoA + Acetoacetyl-CoA (R00238, EC 2.3.1.16, 2.3.1.9). Catalysed by acetyl-CoA C-acetyltransferase: ABIS04_12400; acetyl-CoA acyltransferase: fadA, fadI, ABIS04_09275.
* [Dihydrolipoyllysine-residue (2-methylpropanoyl)transferase] S-(2-methylpropanoyl)dihydrolipoyllysine => 2-Methylpropanoyl-CoA + Enzyme N6-(dihydrolipoyl)lysine. 2-Methylpropanoyl-CoA + Enzyme N6-(dihydrolipoyl)lysine <=> CoA + [Dihydrolipoyllysine-residue (2-methylpropanoyl)transferase] S-(2-methylpropanoyl)dihydrolipoyllysine (R02662, EC 2.3.1.168). Catalysed by 2-oxoisovalerate dehydrogenase E2 component (dihydrolipoyl transacylase): ABIS04_09815.
* 2-Methylpropanoyl-CoA => 2-Methylprop-2-enoyl-CoA. 2-Methylpropanoyl-CoA + Acceptor <=> 2-Methylprop-2-enoyl-CoA + Reduced acceptor (R02661, EC 1.3.8.7). Catalysed by acyl-CoA dehydrogenase: ABIS04_09245.
* 2-Methylprop-2-enoyl-CoA => (S)-3-Hydroxyisobutyryl-CoA. 2-Methylprop-2-enoyl-CoA + H2O <=> (S)-3-Hydroxyisobutyryl-CoA (R04224, EC 4.2.1.17). Catalysed by 3-hydroxyacyl-CoA dehydrogenase / enoyl-CoA hydratase / 3-hydroxybutyryl-CoA epimerase: fadJ; 3-hydroxyacyl-CoA dehydrogenase / enoyl-CoA hydratase / 3-hydroxybutyryl-CoA epimerase / enoyl-CoA isomerase: fadB.
* (S)-3-Hydroxyisobutyrate <=> (S)-Methylmalonate semialdehyde. (S)-3-Hydroxyisobutyrate + NAD+ <=> (S)-Methylmalonate semialdehyde + NADH + H+ (R05066, EC 1.1.1.31). Catalysed by 3-hydroxyisobutyrate dehydrogenase: mmsB (ABIS04_12375).
* 3-Methylcrotonyl-CoA <=> 3-Hydroxyisovaleryl-CoA. 3-Hydroxyisovaleryl-CoA <=> 3-Methylcrotonyl-CoA + H2O (R04137, EC 4.2.1.17). Catalysed by 3-hydroxyacyl-CoA dehydrogenase / enoyl-CoA hydratase / 3-hydroxybutyryl-CoA epimerase: fadJ; 3-hydroxyacyl-CoA dehydrogenase / enoyl-CoA hydratase / 3-hydroxybutyryl-CoA epimerase / enoyl-CoA isomerase: fadB.
* Acetoacetate <=> Acetoacetyl-CoA. Succinyl-CoA + Acetoacetate <=> Succinate + Acetoacetyl-CoA (R00410, EC 2.8.3.5). Catalysed by 3-oxoacid CoA-transferase subunit A: ABIS04_05760; 3-oxoacid CoA-transferase subunit B: ABIS04_05755.
* L-Valine <=> 3-Methyl-2-oxobutanoic acid. L-Valine + 2-Oxoglutarate <=> 3-Methyl-2-oxobutanoic acid + L-Glutamate (R01214, EC 2.6.1.42). Catalysed by branched-chain amino acid aminotransferase: ABIS04_01890.
* L-Valine <=> 3-Methyl-2-oxobutanoic acid. L-Valine + H2O + NAD+ <=> 3-Methyl-2-oxobutanoic acid + Ammonia + NADH + H+ (R01434, EC 1.4.1.9). Catalysed by leucine dehydrogenase: ABIS04_10805.
* 2-Methyl-3-oxopropanoate => Propanoyl-CoA. 2-Methyl-3-oxopropanoate + CoA + NAD+ <=> Propanoyl-CoA + CO2 + NADH + H+ (R00922, EC 1.2.1.27). Catalysed by malonate-semialdehyde dehydrogenase (acetylating) / methylmalonate-semialdehyde dehydrogenase: ABIS04_04420, ABIS04_12395.
* L-Isoleucine <=> (S)-3-Methyl-2-oxopentanoic acid. L-Isoleucine + 2-Oxoglutarate <=> (S)-3-Methyl-2-oxopentanoic acid + L-Glutamate (R02199, EC 2.6.1.42). Catalysed by branched-chain amino acid aminotransferase: ABIS04_01890.
* L-3-Aminoisobutanoate <=> (S)-Methylmalonate semialdehyde. L-Alanine + (S)-Methylmalonate semialdehyde <=> Pyruvate + L-3-Aminoisobutanoate (R04187, EC 2.6.1.18). Catalysed by beta-alanine--pyruvate transaminase: ABIS04_04425.
* L-3-Aminoisobutanoate <=> (S)-Methylmalonate semialdehyde. L-3-Aminoisobutanoate + 2-Oxoglutarate <=> (S)-Methylmalonate semialdehyde + L-Glutamate (R04188, EC 2.6.1.22). Catalysed by 4-aminobutyrate aminotransferase / (S)-3-amino-2-methylpropionate transaminase / 5-aminovalerate transaminase: gabT (ABIS04_04500).

[Modules complete in this genome]
* Leucine degradation, leucine => acetoacetate + acetyl-CoA (M00036)
